Riboflavin metabolism in Yarrowia lipolytica
Subsystem of v4.1.2 (Halion1/dFBA-Y.lipo), a genome-scale metabolic model of Yarrowia lipolytica. It holds 12 reactions and 9 genes.

reaction | equation | compartment | EC | gene rule | PMID
3,4-dihydroxy-2-butanone-4-phosphate synthase | D-ribulose 5-phosphate => 2-hydroxy-3-oxobutyl phosphate + formate + H+ | cytoplasm | 4.1.99.12 | YALI0B08965g | 12595523
riboflavin synthase | 2-hydroxy-3-oxobutyl phosphate + 5-amino-6-(D-ribitylamino)uracil => 6,7-dimethyl-8-(1-D-ribityl)lumazine + 2 H2O + phosphate | cytoplasm | 2.5.1.78 | YALI0A12045g | -
riboflavin synthase | 2 6,7-dimethyl-8-(1-D-ribityl)lumazine => 5-amino-6-(D-ribitylamino)uracil + riboflavin | cytoplasm | 2.5.1.9 | YALI0C01111g | -
riboflavin kinase | ATP + riboflavin => ADP + FMN + H+ | cytoplasm | 2.7.1.26 | YALI0B01826g | -
FMN adenylyltransferase | ATP + FMN + H+ => diphosphate + FAD | cytoplasm | 2.7.7.2 | YALI0D25564g | -
acid phosphatase (secreted) | H2O + FMN => phosphate + riboflavin | extracellular | 3.1.3.2 | YALI0C06930g | 13405892
GTP cyclohydrolase II | GTP + 3 H2O => 2,5-diamino-4-hydroxy-6-(5-phosphoribosylamino)pyrimidine + diphosphate + formate + 2 H+ | cytoplasm | 3.5.4.25 | YALI0E02288g | -
2,5-diamino-6-ribosylamino-4(3H)-pyrimidinone 5'-phosphate reductase (NADPH) | 2,5-diamino-4-hydroxy-6-(5-phosphoribosylamino)pyrimidine + H+ + NADPH => 2,5-diamino-6-(5-phosphono)ribitylamino-4(3H)-pyrimidinone + NADP(+) | cytoplasm | 1.1.1.302 | YALI0D06501g | 9068650
2,5-diamino-6-ribitylamino-4(3H)-pyrimidinone 5'-phosphate deaminase | 2,5-diamino-6-(5-phosphono)ribitylamino-4(3H)-pyrimidinone + H+ + H2O => 5-amino-6-(5-phosphoribitylamino)uracil + ammonium | cytoplasm | 3.5.4.26, 5.4.99.28 | YALI0F12199g | 9068650
riboflavin kinase | ATP + riboflavin => ADP + FMN + H+ | mitochondrion | 2.7.1.26 | YALI0B01826g | -
thiamin diphosphatase | 2 H2O + TDP => H+ + 2 phosphate + thiamine | extracellular | 3.1.3.2 | YALI0C06930g | -
thiamin phosphatase | H2O + TMP => phosphate + thiamine | extracellular | 3.1.3.2 | YALI0C06930g | -

Genes: YALI0F12199g, YALI0D06501g, YALI0B08965g, YALI0C06930g, YALI0D25564g, YALI0E02288g, YALI0B01826g, YALI0A12045g, YALI0C01111g